Styrene degradation - Salmonella enterica subsp. enterica serovar Paratyphi A AKU12601
KEGG pathway sek00643
Organism: Salmonella enterica subsp. enterica serovar Paratyphi A AKU12601 (Prokaryotes > Bacteria > Enterobacteria > Salmonella)
Derived from the reference map by orthology, which does not show that the pathway is active here.
Class: Metabolism > Xenobiotics biodegradation and metabolism

Reactions:
* 4-Maleylacetoacetate <=> 4-Fumarylacetoacetate (R03181, EC 5.2.1.2). Catalysed by maleylacetoacetate isomerase: SSPA0634.
* Phenylacetaldehyde => Phenylacetic acid. Phenylacetaldehyde + NAD+ + H2O <=> Phenylacetic acid + NADH + H+ (R02536, EC 1.2.1.39). Catalysed by phenylacetaldehyde dehydrogenase: SSPA2795.
